# Biosynthesis of secondary metabolites - Paracidovorax citrulli (part 3 of 3)
KEGG pathway aav01110
Organism: Paracidovorax citrulli (Prokaryotes > Bacteria > Betaproteobacteria > Paracidovorax)
Genes are placed on KEGG's reference pathway by orthology. The organism may not use every step.

Further reactions:
* Phosphatidate <=> 1-Acyl-sn-glycerol 3-phosphate. Phosphatidate + CoA <=> 1-Acyl-sn-glycerol 3-phosphate + Acyl-CoA (R02241, EC 2.3.1.51). Catalysed by 1-acyl-sn-glycerol-3-phosphate acyltransferase: Aave_0912, Aave_4174.
* Phosphatidylcholine <=> 1,2-Diacyl-sn-glycerol. Phosphatidylcholine + H2O <=> 1,2-Diacyl-sn-glycerol + Choline phosphate (R01312, EC 3.1.4.3). Catalysed by phospholipase C: Aave_0219, Aave_1377.
* 1,2-Diacyl-sn-glycerol <=> Phosphatidate. ATP + 1,2-Diacyl-sn-glycerol <=> ADP + Phosphatidate (R02240, EC 2.7.1.107). Catalysed by diacylglycerol kinase (ATP): Aave_3117.
* Phosphatidylcholine <=> (9Z,12Z,15Z)-Octadecatrienoic acid. Phosphatidylcholine + H2O <=> 1-Acyl-sn-glycero-3-phosphocholine + (9Z,12Z,15Z)-Octadecatrienoic acid (R07859, EC 3.1.1.4). Catalysed by phospholipase A1/A2: Aave_4476.
* Phosphatidylcholine <=> (9Z,12Z,15Z)-Octadecatrienoic acid. Phosphatidylcholine + H2O <=> 2-Acyl-sn-glycero-3-phosphocholine + (9Z,12Z,15Z)-Octadecatrienoic acid (R07860, EC 3.1.1.32). Catalysed by phospholipase A1/A2: Aave_4476.
* Phosphatidylethanolamine <=> 1,2-Diacyl-sn-glycerol. Phosphatidylethanolamine + H2O <=> 1,2-Diacyl-sn-glycerol + Ethanolamine phosphate (R02052, EC 3.1.4.3). Catalysed by phospholipase C: Aave_0219, Aave_1377.
* ADP <=> ATP. ATP + NDP <=> ADP + Nucleoside triphosphate (R00331, EC 2.7.4.6). Catalysed by nucleoside-diphosphate kinase: Aave_1420.
* L-Glutamate 5-semialdehyde <=> L-Glutamyl 5-phosphate. L-Glutamate 5-semialdehyde + Orthophosphate + NADP+ <=> L-Glutamyl 5-phosphate + NADPH + H+ (R03313, EC 1.2.1.41). Catalysed by glutamate-5-semialdehyde dehydrogenase: Aave_4545.
* N-Acetyl-L-glutamate 5-semialdehyde <=> N-Acetyl-L-glutamate 5-phosphate. N-Acetyl-L-glutamate 5-semialdehyde + Orthophosphate + NADP+ <=> N-Acetyl-L-glutamate 5-phosphate + NADPH + H+ (R03443, EC 1.2.1.38). Catalysed by N-acetyl-gamma-glutamyl-phosphate reductase: Aave_4685.
* S-Adenosylmethioninamine + Putrescine <=> Spermidine. S-Adenosylmethioninamine + Putrescine <=> 5'-Methylthioadenosine + Spermidine (R01920, EC 2.5.1.16). Catalysed by spermidine synthase: Aave_4736.
* L-Ornithine <=> L-Proline. L-Ornithine <=> L-Proline + Ammonia (R00671, EC 4.3.1.12). Catalysed by ornithine cyclodeaminase: Aave_0121.
* sn-Glycerol 3-phosphate <=> Glycerone phosphate. sn-Glycerol 3-phosphate + NAD+ <=> Glycerone phosphate + NADH + H+ (R00842, EC 1.1.1.94). Catalysed by glycerol-3-phosphate dehydrogenase (NAD(P)+): Aave_3854.
* sn-Glycerol 3-phosphate <=> Glycerone phosphate. sn-Glycerol 3-phosphate + NADP+ <=> Glycerone phosphate + NADPH + H+ (R00844, EC 1.1.1.94). Catalysed by glycerol-3-phosphate dehydrogenase (NAD(P)+): Aave_3854.
* sn-Glycerol 3-phosphate <=> Glycerone phosphate. sn-Glycerol 3-phosphate + FAD <=> Glycerone phosphate + FADH2 (R00848, EC 1.1.5.3). Catalysed by glycerol-3-phosphate dehydrogenase: Aave_0610.
* sn-Glycerol 3-phosphate <=> 1-Acyl-sn-glycerol 3-phosphate. Acyl phosphate + sn-Glycerol 3-phosphate <=> 1-Acyl-sn-glycerol 3-phosphate + Orthophosphate (R12241, EC 2.3.1.275). Catalysed by acyl phosphate:glycerol-3-phosphate acyltransferase: Aave_1851.
* D-Ribulose 5-phosphate <=> D-Xylulose 5-phosphate (R01529, EC 5.1.3.1). Catalysed by ribulose-phosphate 3-epimerase: Aave_0438.
* 2-Polyprenyl-6-methoxy-1,4-benzoquinone <=> 2-Polyprenyl-3-methyl-6-methoxy-1,4-benzoquinone. 2-Polyprenyl-6-methoxy-1,4-benzoquinone + S-Adenosyl-L-methionine <=> 2-Polyprenyl-3-methyl-6-methoxy-1,4-benzoquinone + S-Adenosyl-L-homocysteine (R08774). Catalysed by demethylmenaquinone methyltransferase / 2-methoxy-6-polyprenyl-1,4-benzoquinol methylase: Aave_3644.
* 2-Polyprenyl-3-methyl-6-methoxy-1,4-benzoquinone <=> 2-Polyprenyl-3-methyl-5-hydroxy-6-methoxy-1,4-benzoquinone. 2-Polyprenyl-3-methyl-6-methoxy-1,4-benzoquinone + Reduced acceptor + Oxygen <=> 2-Polyprenyl-3-methyl-5-hydroxy-6-methoxy-1,4-benzoquinone + Acceptor + H2O (R08775, EC 1.14.13.-). Catalysed by 3-demethoxyubiquinol 3-hydroxylase: Aave_0931.
* D-Fructose 1,6-bisphosphate <=> Glycerone phosphate + D-Glyceraldehyde 3-phosphate (R01068, EC 4.1.2.13). Catalysed by fructose-bisphosphate aldolase, class II: Aave_4576.
* D-Glyceraldehyde 3-phosphate <=> Glycerone phosphate (R01015, EC 5.3.1.1). Catalysed by triosephosphate isomerase (TIM): Aave_1261.
* D-Glyceraldehyde 3-phosphate <=> 3-Phospho-D-glyceroyl phosphate. D-Glyceraldehyde 3-phosphate + Orthophosphate + NAD+ <=> 3-Phospho-D-glyceroyl phosphate + NADH + H+ (R01061, EC 1.2.1.12). Catalysed by glyceraldehyde 3-phosphate dehydrogenase (phosphorylating): Aave_4588.
* D-Glyceraldehyde 3-phosphate + D-Fructose 6-phosphate <=> D-Erythrose 4-phosphate + D-Xylulose 5-phosphate. D-Fructose 6-phosphate + D-Glyceraldehyde 3-phosphate <=> D-Erythrose 4-phosphate + D-Xylulose 5-phosphate (R01067, EC 2.2.1.1). Catalysed by transketolase: Aave_4585.
* D-Glyceraldehyde 3-phosphate + Sedoheptulose 7-phosphate <=> D-Xylulose 5-phosphate + D-Ribose 5-phosphate. Sedoheptulose 7-phosphate + D-Glyceraldehyde 3-phosphate <=> D-Ribose 5-phosphate + D-Xylulose 5-phosphate (R01641, EC 2.2.1.1). Catalysed by transketolase: Aave_4585.
* D-Ribose 5-phosphate <=> 5-Phospho-alpha-D-ribose 1-diphosphate. ATP + D-Ribose 5-phosphate <=> AMP + 5-Phospho-alpha-D-ribose 1-diphosphate (R01049, EC 2.7.6.1). Catalysed by ribose-phosphate pyrophosphokinase: Aave_3610.
* D-Ribose 5-phosphate <=> D-Ribulose 5-phosphate (R01056, EC 5.3.1.6). Catalysed by ribose 5-phosphate isomerase A: Aave_2456.
* D-Glyceraldehyde 3-phosphate + Sedoheptulose 7-phosphate <=> D-Erythrose 4-phosphate + D-Fructose 6-phosphate. Sedoheptulose 7-phosphate + D-Glyceraldehyde 3-phosphate <=> D-Erythrose 4-phosphate + D-Fructose 6-phosphate (R08575, EC 2.2.1.2). Catalysed by transaldolase: Aave_0943.
* D-Fructose 6-phosphate <=> D-Fructose 1,6-bisphosphate. D-Fructose 1,6-bisphosphate + H2O <=> D-Fructose 6-phosphate + Orthophosphate (R00762, EC 3.1.3.11). Catalysed by fructose-1,6-bisphosphatase I: Aave_1843.
* L-2-Aminoadipate <=> 2-Oxoadipate. L-2-Aminoadipate + 2-Oxoglutarate <=> 2-Oxoadipate + L-Glutamate (R01939, EC 2.6.1.39). Catalysed by 2-aminoadipate transaminase: Aave_1563, Aave_4437.
* 2-Oxoadipate <=> Glutaryl-CoA. 2-Oxoadipate + CoA + NAD+ <=> Glutaryl-CoA + CO2 + NADH + H+ (R01933, EC 1.2.1.-). Catalysed by dihydrolipoyl dehydrogenase: Aave_2433, Aave_2464, Aave_3246; 2-oxoglutarate dehydrogenase E2 component (dihydrolipoamide succinyltransferase): Aave_3247.
* Glutaryl-CoA <=> Crotonoyl-CoA. Glutaryl-CoA + Electron-transferring flavoprotein <=> Crotonoyl-CoA + Reduced electron-transferring flavoprotein + CO2 (R02488, EC 1.3.8.6). Catalysed by glutaryl-CoA dehydrogenase: Aave_1982.
* Indole <=> L-Tryptophan. L-Serine + Indole <=> L-Tryptophan + H2O (R00674, EC 4.2.1.20). Catalysed by tryptophan synthase alpha chain: Aave_1214; tryptophan synthase beta chain: Aave_1215.
* S-Adenosyl-L-methionine <=> S-Adenosylmethioninamine. S-Adenosyl-L-methionine + H+ <=> S-Adenosylmethioninamine + CO2 (R00178, EC 4.1.1.50). Catalysed by S-adenosylmethionine decarboxylase: Aave_4584.
* L-Arginine <=> Urea + L-Ornithine. L-Arginine + H2O <=> L-Ornithine + Urea (R00551, EC 3.5.3.1). Catalysed by arginase: Aave_0120.
* L-Arginine <=> Agmatine. L-Arginine <=> Agmatine + CO2 (R00566, EC 4.1.1.19). Catalysed by arginine decarboxylase: Aave_3257.
* Propanoyl-CoA <=> (S)-Methylmalonyl-CoA. ATP + Propanoyl-CoA + HCO3- <=> ADP + Orthophosphate + (S)-Methylmalonyl-CoA (R01859, EC 6.4.1.3). Catalysed by propionyl-CoA carboxylase alpha subunit: Aave_2515; propionyl-CoA carboxylase beta subunit: Aave_2513; acetyl-CoA/propionyl-CoA/long-chain acyl-CoA carboxylase, biotin carboxylase, biotin carboxyl carrier protein: Aave_3510.
* Prephenate <=> 3-(4-Hydroxyphenyl)pyruvate. Prephenate + NAD+ <=> 3-(4-Hydroxyphenyl)pyruvate + CO2 + NADH + H+ (R01728, EC 1.3.1.12). Catalysed by prephenate dehydrogenase: Aave_3283.
* Isocitrate <=> Oxalosuccinate. Isocitrate + NADP+ <=> Oxalosuccinate + NADPH + H+ (R01899, EC 1.1.1.42). Catalysed by isocitrate dehydrogenase: Aave_2572.
* Oxalosuccinate <=> 2-Oxoglutarate. Oxalosuccinate <=> 2-Oxoglutarate + CO2 (R00268, EC 1.1.1.42). Catalysed by isocitrate dehydrogenase: Aave_2572.
* (S)-Malate <=> Oxaloacetate. (S)-Malate + Quinone <=> Oxaloacetate + Hydroquinone (R00361, EC 1.1.5.4). Catalysed by malate dehydrogenase (quinone): Aave_1166.
* (S)-Malate <=> Fumarate. (S)-Malate <=> Fumarate + H2O (R01082, EC 4.2.1.2). Catalysed by fumarate hydratase, class I: Aave_1489; fumarate hydratase, class II: Aave_1491.
* alpha-D-Glucose 6-phosphate <=> beta-D-Glucose 6-phosphate (R02739, EC 5.1.3.15, 5.3.1.9). Catalysed by glucose-6-phosphate 1-epimerase: Aave_1046; glucose-6-phosphate isomerase: Aave_0944.
* beta-D-Glucose 6-phosphate <=> D-Glucono-1,5-lactone 6-phosphate. beta-D-Glucose 6-phosphate + NADP+ <=> D-Glucono-1,5-lactone 6-phosphate + NADPH + H+ (R02736, EC 1.1.1.363, 1.1.1.49). Catalysed by glucose-6-phosphate 1-dehydrogenase: Aave_0942.
* beta-D-Glucose 6-phosphate <=> D-Glucono-1,5-lactone 6-phosphate. beta-D-Glucose 6-phosphate + NAD+ <=> D-Glucono-1,5-lactone 6-phosphate + NADH + H+ (R10907, EC 1.1.1.363). Catalysed by glucose-6-phosphate 1-dehydrogenase: Aave_0942.
* alpha-D-Glucose 6-phosphate <=> beta-D-Fructose 6-phosphate (R02740, EC 5.3.1.9). Catalysed by glucose-6-phosphate isomerase: Aave_0944.
* alpha-D-Glucose 6-phosphate <=> D-Fructose 6-phosphate (R13199, EC 5.3.1.9). Catalysed by glucose-6-phosphate isomerase: Aave_0944.
* D-Glucose 6-phosphate <=> D-Glucose. ATP + D-Glucose <=> ADP + D-Glucose 6-phosphate (R00299, EC 2.7.1.2). Catalysed by glucokinase: Aave_4213.
* D-Glucono-1,5-lactone <=> D-Gluconic acid. D-Glucono-1,5-lactone + H2O <=> D-Gluconic acid (R01519, EC 3.1.1.17). Catalysed by gluconolactonase: Aave_2596.
* D-Gluconic acid <=> 6-Phospho-D-gluconate. ATP + D-Gluconic acid <=> ADP + 6-Phospho-D-gluconate (R01737, EC 2.7.1.12). Catalysed by gluconokinase: Aave_2797.
* D-Glucose <=> D-Glucono-1,5-lactone. D-Glucose + Ubiquinone <=> D-Glucono-1,5-lactone + Ubiquinol (R06620, EC 1.1.5.2). Catalysed by quinoprotein glucose dehydrogenase: Aave_0411.
* D-Glucose 6-phosphate <=> D-Fructose 6-phosphate (R00771, EC 5.3.1.9). Catalysed by glucose-6-phosphate isomerase: Aave_0944.
* 1D-myo-Inositol 3-phosphate <=> myo-Inositol. 1D-myo-Inositol 3-phosphate + H2O <=> myo-Inositol + Orthophosphate (R01187, EC 3.1.3.25). Catalysed by myo-inositol-1(or 4)-monophosphatase: Aave_2070.
* Starch <=> D-Glucose 1-phosphate. Starch + Orthophosphate <=> Amylose + D-Glucose 1-phosphate (R02111, EC 2.4.1.1). Catalysed by 4-alpha-glucanotransferase: Aave_2985.
* Starch <=> Maltose + Dextrin. Starch <=> Dextrin + Maltose (R02112, EC 3.2.1.1). Catalysed by maltose alpha-D-glucosyltransferase / alpha-amylase: Aave_2022.
* Maltodextrin <=> Maltose. Maltodextrin + H2O <=> Maltose (R11262, EC 3.2.1.1). Catalysed by maltose alpha-D-glucosyltransferase / alpha-amylase: Aave_2022.
* alpha,alpha-Trehalose <=> D-Glucose. alpha,alpha-Trehalose + H2O <=> 2 D-Glucose (R00010, EC 3.2.1.28). Catalysed by alpha,alpha-trehalase: Aave_0217, Aave_2117.
* L-Homoserine <=> O-Succinyl-L-homoserine. Succinyl-CoA + L-Homoserine <=> CoA + O-Succinyl-L-homoserine (R01777, EC 2.3.1.46). Catalysed by homoserine O-acetyltransferase/O-succinyltransferase: Aave_4778.
* Succinate <=> Succinyl-CoA. ATP + Succinate + CoA <=> ADP + Orthophosphate + Succinyl-CoA (R00405, EC 6.2.1.5). Catalysed by succinyl-CoA synthetase alpha subunit: Aave_4683; succinyl-CoA synthetase beta subunit: Aave_4684.
* Succinate <=> Fumarate. Quinone + Succinate <=> Hydroquinone + Fumarate (R02164, EC 1.3.5.1). Catalysed by succinate dehydrogenase flavoprotein subunit: Aave_2202; succinate dehydrogenase iron-sulfur subunit: Aave_2201; succinate dehydrogenase cytochrome b subunit: Aave_2204; succinate dehydrogenase membrane anchor subunit: Aave_2203.
* Succinate <=> Succinyl-CoA. Succinyl-CoA + Acetate <=> Acetyl-CoA + Succinate (R10343, EC 2.8.3.18). Catalysed by succinyl-CoA:acetate CoA-transferase: Aave_0100.
* L-Threonine <=> Glycine. L-Threonine <=> Glycine + Acetaldehyde (R00751, EC 4.1.2.48). Catalysed by threonine aldolase: Aave_0639.
* L-Threonine <=> 2-Oxobutanoate. L-Threonine <=> 2-Oxobutanoate + Ammonia (R00996, EC 4.3.1.19). Catalysed by threonine dehydratase: Aave_0142, Aave_0929, Aave_3768, Aave_4441.
* Penicillin <=> Penicilloic acid. Penicillin + H2O <=> Penicilloic acid (R06363, EC 3.5.2.6). Catalysed by beta-lactamase class A: Aave_0182, Aave_0183, Aave_2552.
* Fe-coproporphyrin III <=> Coproporphyrin III. Fe-coproporphyrin III + 2 H+ <=> Coproporphyrin III + Fe2+ (R11329, EC 4.99.1.9). Catalysed by protoporphyrin/coproporphyrin ferrochelatase: Aave_3000.
* Aminofructose 6-phosphate <=> Iminoerythrose 4-phosphate. Aminofructose 6-phosphate + D-Ribose 5-phosphate <=> Iminoerythrose 4-phosphate + Sedoheptulose 7-phosphate (R06590, EC 2.2.1.1). Catalysed by transketolase: Aave_4585.
* AMP <=> ADP. ATP + AMP <=> 2 ADP (R00127, EC 2.7.4.3). Catalysed by adenylate kinase: Aave_2561.
* IMP <=> 1-(5'-Phosphoribosyl)-5-formamido-4-imidazolecarboxamide. IMP + H2O <=> 1-(5'-Phosphoribosyl)-5-formamido-4-imidazolecarboxamide (R01127, EC 3.5.4.10). Catalysed by phosphoribosylaminoimidazolecarboxamide formyltransferase / IMP cyclohydrolase: Aave_0896.
* IMP <=> Xanthosine 5'-phosphate. IMP + NAD+ + H2O <=> Xanthosine 5'-phosphate + NADH + H+ (R01130, EC 1.1.1.205). Catalysed by IMP dehydrogenase: Aave_3370.
* Xanthosine 5'-phosphate <=> Xanthosine. Xanthosine 5'-phosphate + H2O <=> Xanthosine + Orthophosphate (R02719, EC 3.1.3.5). Catalysed by 5'-nucleotidase: Aave_3975; 5'/3'-nucleotidase: Aave_1414; 5'-nucleotidase / UDP-sugar diphosphatase: Aave_4022.
* Xanthosine <=> Xanthine. Xanthosine + Orthophosphate <=> Xanthine + alpha-D-Ribose 1-phosphate (R02297, EC 2.4.2.1). Catalysed by purine/pyrimidine-nucleoside phosphorylase: Aave_1857.
* L-Asparagine <=> L-Aspartate. L-Asparagine + H2O <=> L-Aspartate + Ammonia (R00485, EC 3.5.1.1, 3.5.1.38). Catalysed by L-asparaginase: Aave_2559; glutamin-(asparagin-)ase: Aave_4182; L-asparaginase / beta-aspartyl-peptidase: Aave_1656.
* Sulfate <=> Adenylyl sulfate. ATP + Sulfate <=> Diphosphate + Adenylyl sulfate (R00529, EC 2.7.7.4). Catalysed by sulfate adenylyltransferase subunit 1: Aave_3056; sulfate adenylyltransferase subunit 2: Aave_3055.
* L-Asparagine <=> L-Aspartate. ATP + L-Aspartate + L-Glutamine + H2O <=> AMP + Diphosphate + L-Asparagine + L-Glutamate (R00578, EC 6.3.5.4). Catalysed by asparagine synthase (glutamine-hydrolysing): Aave_0959, Aave_0961.
* N-Acetylornithine <=> L-Ornithine. N-Acetylornithine + H2O <=> Acetate + L-Ornithine (R00669, EC 3.5.1.16). Catalysed by acetylornithine deacetylase: Aave_0769.
* Ethanol <=> Acetaldehyde. Ethanol + NAD+ <=> Acetaldehyde + NADH + H+ (R00754, EC 1.1.1.1). Catalysed by S-(hydroxymethyl)glutathione dehydrogenase / alcohol dehydrogenase: Aave_2195; alcohol dehydrogenase, propanol-preferring: Aave_3231.
* 5-Phosphoribosylamine <=> 5-Phospho-alpha-D-ribose 1-diphosphate. 5-Phosphoribosylamine + Diphosphate + L-Glutamate <=> L-Glutamine + 5-Phospho-alpha-D-ribose 1-diphosphate + H2O (R01072, EC 2.4.2.14). Catalysed by amidophosphoribosyltransferase: Aave_1863.
* L-Leucine <=> 4-Methyl-2-oxopentanoate. L-Leucine + 2-Oxoglutarate <=> 4-Methyl-2-oxopentanoate + L-Glutamate (R01090, EC 2.6.1.42). Catalysed by branched-chain amino acid aminotransferase: Aave_0264.
* Butanoyl-CoA <=> Crotonoyl-CoA. Butanoyl-CoA + FAD <=> FADH2 + Crotonoyl-CoA (R01175, EC 1.3.8.1, 1.3.8.7). Catalysed by butyryl-CoA dehydrogenase: Aave_4365; acyl-CoA dehydrogenase: Aave_0176, Aave_3077, Aave_3812.
* alpha-D-Glucose <=> beta-D-Glucose (R01602, EC 5.1.3.3). Catalysed by aldose 1-epimerase: Aave_2260.
* beta-D-Glucose <=> beta-D-Glucose 6-phosphate. ATP + beta-D-Glucose <=> ADP + beta-D-Glucose 6-phosphate (R01600, EC 2.7.1.2). Catalysed by glucokinase: Aave_4213.
* alpha-D-Glucose <=> alpha-D-Glucose 6-phosphate. ATP + alpha-D-Glucose <=> ADP + alpha-D-Glucose 6-phosphate (R01786, EC 2.7.1.2). Catalysed by glucokinase: Aave_4213.
* N-Acetylornithine <=> N-Acetyl-L-glutamate 5-semialdehyde. N-Acetylornithine + 2-Oxoglutarate <=> N-Acetyl-L-glutamate 5-semialdehyde + L-Glutamate (R02283, EC 2.6.1.11). Catalysed by acetylornithine/N-succinyldiaminopimelate aminotransferase: Aave_1164.
* (S)-3-Hydroxybutanoyl-CoA <=> Crotonoyl-CoA. (S)-3-Hydroxybutanoyl-CoA <=> Crotonoyl-CoA + H2O (R03026, EC 4.2.1.17). Catalysed by enoyl-CoA hydratase: Aave_0882.
* (S)-2-Methylbutanoyl-CoA <=> 2-Methylbut-2-enoyl-CoA. (S)-2-Methylbutanoyl-CoA + Acceptor <=> 2-Methylbut-2-enoyl-CoA + Reduced acceptor (R03172, EC 1.3.8.1, 1.3.8.7). Catalysed by butyryl-CoA dehydrogenase: Aave_4365; acyl-CoA dehydrogenase: Aave_0176, Aave_3077, Aave_3812.
* (S,S)-Butane-2,3-diol <=> (S)-Acetoin. (S,S)-Butane-2,3-diol + NAD+ <=> (S)-Acetoin + NADH + H+ (R03707, EC 1.1.1.76). Catalysed by meso-butanediol dehydrogenase / (S,S)-butanediol dehydrogenase / diacetyl reductase: Aave_1551.
* 5-Phosphoribosylamine <=> 5'-Phosphoribosylglycinamide. ATP + 5-Phosphoribosylamine + Glycine <=> ADP + Orthophosphate + 5'-Phosphoribosylglycinamide (R04144, EC 6.3.4.13). Catalysed by phosphoribosylamine---glycine ligase: Aave_3202.
* 5'-Phosphoribosylglycinamide <=> 5'-Phosphoribosyl-N-formylglycinamide. 10-Formyltetrahydrofolate + 5'-Phosphoribosylglycinamide <=> Tetrahydrofolate + 5'-Phosphoribosyl-N-formylglycinamide (R04325, EC 2.1.2.2). Catalysed by phosphoribosylglycinamide formyltransferase 1: Aave_3437.
* 5'-Phosphoribosyl-N-formylglycinamide <=> 2-(Formamido)-N1-(5'-phosphoribosyl)acetamidine. ATP + 5'-Phosphoribosyl-N-formylglycinamide + L-Glutamine + H2O <=> ADP + Orthophosphate + 2-(Formamido)-N1-(5'-phosphoribosyl)acetamidine + L-Glutamate (R04463, EC 6.3.5.3). Catalysed by phosphoribosylformylglycinamidine synthase: Aave_3099.
* 2-(Formamido)-N1-(5'-phosphoribosyl)acetamidine <=> Aminoimidazole ribotide. ATP + 2-(Formamido)-N1-(5'-phosphoribosyl)acetamidine <=> ADP + Orthophosphate + Aminoimidazole ribotide (R04208, EC 6.3.3.1). Catalysed by phosphoribosylformylglycinamidine cyclo-ligase: Aave_1970.
* Aminoimidazole ribotide <=> 5-Carboxyamino-1-(5-phospho-D-ribosyl)imidazole. ATP + Aminoimidazole ribotide + HCO3- <=> ADP + Orthophosphate + 5-Carboxyamino-1-(5-phospho-D-ribosyl)imidazole (R07404, EC 6.3.4.18). Catalysed by 5-(carboxyamino)imidazole ribonucleotide synthase: Aave_4563.
* 5-Carboxyamino-1-(5-phospho-D-ribosyl)imidazole <=> 1-(5-Phospho-D-ribosyl)-5-amino-4-imidazolecarboxylate (R07405, EC 5.4.99.18). Catalysed by 5-(carboxyamino)imidazole ribonucleotide mutase: Aave_4562.
* 1-(5-Phospho-D-ribosyl)-5-amino-4-imidazolecarboxylate <=> 1-(5'-Phosphoribosyl)-5-amino-4-(N-succinocarboxamide)-imidazole. ATP + 1-(5-Phospho-D-ribosyl)-5-amino-4-imidazolecarboxylate + L-Aspartate <=> ADP + Orthophosphate + 1-(5'-Phosphoribosyl)-5-amino-4-(N-succinocarboxamide)-imidazole (R04591, EC 6.3.2.6). Catalysed by phosphoribosylaminoimidazole-succinocarboxamide synthase: Aave_4559.
* 1-(5'-Phosphoribosyl)-5-amino-4-(N-succinocarboxamide)-imidazole <=> 1-(5'-Phosphoribosyl)-5-amino-4-imidazolecarboxamide. 1-(5'-Phosphoribosyl)-5-amino-4-(N-succinocarboxamide)-imidazole <=> Fumarate + 1-(5'-Phosphoribosyl)-5-amino-4-imidazolecarboxamide (R04559, EC 4.3.2.2). Catalysed by adenylosuccinate lyase: Aave_3210, Aave_4669.
* 1-(5'-Phosphoribosyl)-5-amino-4-imidazolecarboxamide <=> 1-(5'-Phosphoribosyl)-5-formamido-4-imidazolecarboxamide. 10-Formyltetrahydrofolate + 1-(5'-Phosphoribosyl)-5-amino-4-imidazolecarboxamide <=> Tetrahydrofolate + 1-(5'-Phosphoribosyl)-5-formamido-4-imidazolecarboxamide (R04560, EC 2.1.2.3). Catalysed by phosphoribosylaminoimidazolecarboxamide formyltransferase / IMP cyclohydrolase: Aave_0896.
* 5'-Phosphoribosylglycinamide <=> 5'-Phosphoribosyl-N-formylglycinamide. Formate + ATP + 5'-Phosphoribosylglycinamide <=> ADP + Orthophosphate + 5'-Phosphoribosyl-N-formylglycinamide (R06974, EC 6.3.1.21). Catalysed by phosphoribosylglycinamide formyltransferase 2: Aave_4258.
* (2S,3S)-3-Hydroxy-2-methylbutanoyl-CoA <=> 2-Methylbut-2-enoyl-CoA. (2S,3S)-3-Hydroxy-2-methylbutanoyl-CoA <=> 2-Methylbut-2-enoyl-CoA + H2O (R04204, EC 4.2.1.17). Catalysed by enoyl-CoA hydratase: Aave_0882.
* 2-Octaprenyl-6-methoxy-1,4-benzoquinone <=> 2-Octaprenyl-3-methyl-6-methoxy-1,4-benzoquinone. 2-Octaprenyl-6-methoxy-1,4-benzoquinone + S-Adenosyl-L-methionine <=> 2-Octaprenyl-3-methyl-6-methoxy-1,4-benzoquinone + S-Adenosyl-L-homocysteine (R04990). Catalysed by demethylmenaquinone methyltransferase / 2-methoxy-6-polyprenyl-1,4-benzoquinol methylase: Aave_3644.
* 2-Octaprenyl-3-methyl-5-hydroxy-6-methoxy-1,4-benzoquinone <=> Ubiquinone-8. 2-Octaprenyl-3-methyl-5-hydroxy-6-methoxy-1,4-benzoquinone + S-Adenosyl-L-methionine <=> Ubiquinone-8 + S-Adenosyl-L-homocysteine (R05614, EC 2.1.1.64). Catalysed by 2-polyprenyl-6-hydroxyphenyl methylase / 3-demethylubiquinone-9 3-methyltransferase: Aave_3278.
* meso-2,3-Butanediol <=> (R)-Acetoin. meso-2,3-Butanediol + NAD+ <=> (R)-Acetoin + NADH + H+ (R10505, EC 1.1.1.-). Catalysed by meso-butanediol dehydrogenase / (S,S)-butanediol dehydrogenase / diacetyl reductase: Aave_1551.
* Very-long-chain acyl-CoA <=> Very-long-chain alpha-carboxyacyl-CoA. ATP + Very-long-chain acyl-CoA + HCO3- <=> ADP + Orthophosphate + Very-long-chain alpha-carboxyacyl-CoA (R13256, EC 6.4.1.-). Catalysed by acetyl-CoA/propionyl-CoA/long-chain acyl-CoA carboxylase, biotin carboxylase, biotin carboxyl carrier protein: Aave_3510.
* UDP-glucose <=> D-Glucose 1-phosphate. UTP + D-Glucose 1-phosphate <=> Diphosphate + UDP-glucose (R00289, EC 2.7.7.9). Catalysed by UTP--glucose-1-phosphate uridylyltransferase: Aave_1991.
* UDP-glucose <=> alpha,alpha'-Trehalose 6-phosphate. UDP-glucose + alpha-D-Glucose 6-phosphate <=> UDP + alpha,alpha'-Trehalose 6-phosphate (R02737, EC 2.4.1.15). Catalysed by trehalose 6-phosphate synthase: Aave_2074, Aave_4212.
* alpha,alpha'-Trehalose 6-phosphate <=> alpha,alpha-Trehalose. alpha,alpha'-Trehalose 6-phosphate + H2O <=> alpha,alpha-Trehalose + Orthophosphate (R02778, EC 3.1.3.12). Catalysed by trehalose 6-phosphate phosphatase: Aave_4210.
* Prephytoene diphosphate <=> all-trans-Phytoene + Diphosphate (R07270, EC 2.5.1.32). Catalysed by 15-cis-phytoene synthase: Aave_1456.
* Enzyme N6-(dihydrolipoyl)lysine + NAD+ <=> Enzyme N6-(lipoyl)lysine + NADH + H+ (R07618, EC 1.8.1.4). Catalysed by dihydrolipoyl dehydrogenase: Aave_2433, Aave_2464, Aave_3246.

Other genes on the map:
* Aave_1182: phosphate:acyl-[acyl carrier protein] acyltransferase [K03621; EC 2.3.1.274]
* Aave_3723: L-lysine 6-monooxygenase (NADPH) [K10531; EC 1.14.13.195, 1.14.13.196]

Modules complete in this genome:
* Valine/isoleucine biosynthesis, pyruvate => valine / 2-oxobutanoate => isoleucine (M00019)
* Cysteine biosynthesis, serine => cysteine (M00021)
* Shikimate pathway, phosphoenolpyruvate + erythrose-4P => chorismate (M00022)
* Tryptophan biosynthesis, chorismate => tryptophan (M00023)
* Phenylalanine biosynthesis, chorismate => phenylpyruvate => phenylalanine (M00024)
* Riboflavin biosynthesis, plants and bacteria, GTP => riboflavin/FMN/FAD (M00125)
* Histidine biosynthesis, PRPP => histidine (M00026)
* Glyoxylate cycle (M00012)
* Threonine biosynthesis, aspartate => homoserine => threonine (M00018)
* Heme biosynthesis, plants and bacteria, glutamate => heme (M00121)
* Trehalose biosynthesis, D-glucose-1P => trehalose (M00565)
* Leucine biosynthesis, 2-oxoisovalerate => 2-oxoisocaproate (M00432)
* dTDP-L-Rha biosynthesis, Glc-1P => dTDP-L-Rha (M00793)
